Alanine and Aspartate Metabolism in an organism or community that the file does not name
Subsystem of SRR9275410.asm1 (Gibbons-Lab/2021_microbiome_course_data), a genome-scale metabolic model of an organism or community that the file does not name. It holds 7 reactions and 12 genes.
The model file names no subsystems; reactions are grouped by the subsystem or pathway that their identifiers have in BiGG, VMH, KEGG or MetaCyc, so a group may be only a fragment of its pathway.

reaction | equation | compartment | EC | gene rule | PMID
Alanine racemase | L-Alanine <=> D-Alanine | cytosol | 5.1.1.1 | k141_62_26 or k141_70_41 | -
L-alanine transaminase | 2-Oxoglutarate + L-Alanine <=> L-Glutamate + Pyruvate | cytosol | 2.6.1.2 | k141_3_3 or k141_46_28 or k141_79_10 or k141_9_5 | -
Aspartate transaminase | 2-Oxoglutarate + L-Aspartate <=> L-Glutamate + Oxaloacetate | cytosol | 2.6.1.1 | k141_14_21 or k141_46_28 or k141_66_34 or k141_79_10 or k141_9_5 | -
L-asparaginase | L-Asparagine + H2O => L-Aspartate + Ammonium | cytosol | 3.5.1.1, 3.5.1.38, 3.5.5.4 | k141_39_35 or k141_62_34 | -
Asparagine synthase (glutamine-hydrolysing) | L-Aspartate + ATP + L-Glutamine + H2O => AMP + L-Asparagine + L-Glutamate + H+ + Diphosphate | cytosol | 6.3.5.4 | k141_39_35 | -
L-aspartate oxidase | L-Aspartate + H2O + O2 => Hydrogen peroxide + Ammonium + Oxaloacetate | cytosol | 1.4.3.16, 1.4.3.2 | k141_30_73 | -
L-aspartase | L-Aspartate => Fumarate + Ammonium | cytosol | 4.3.1.1 | k141_70_103 | -

Genes: k141_62_26, k141_70_41, k141_3_3, k141_46_28, k141_79_10, k141_9_5, k141_39_35, k141_62_34, k141_30_73, k141_70_103, k141_14_21, k141_66_34